blankName (saracardoso/Metabolic_Models): Protein assembly
Organism: Homo sapiens
24 reactions and 13 genes.

1. MAR05151
   1827 ATP + 13 glycyl-tRNA(gly) + 1828 H2O + 63 L-alanyl-tRNA(ala) + 27 L-arginyl-tRNA(arg) + 17 L-asparaginyl-tRNA(asn) + 36 L-aspartyl-tRNA(asp) + 35 L-cysteinyl-tRNA(cys) + 20 L-glutaminyl-tRNA(gln) + 62 L-glutamyl-tRNA(glu) + 16 L-histidyl-tRNA(his) + 9 L-isoleucyl-tRNA(ile) + 64 L-leucyl-tRNA(leu) + 60 L-lysyl-tRNA(lys) + 7 L-methionyl-tRNA(met) + 35 L-phenylalanyl-tRNA(phe) + 24 L-prolyl-tRNA(pro) + 28 L-seryl-tRNA(ser) + 29 L-threonyl-tRNA(thr) + 2 L-tryptophanyl-tRNA(trp) + 19 L-tyrosyl-tRNA(tyr) + 43 L-valyl-tRNA(val) => 1827 ADP + albumin + 2425 H+ + 1827 Pi + 63 tRNA(ala) + 27 tRNA(arg) + 17 tRNA(asn) + 36 tRNA(asp) + 35 tRNA(cys) + 20 tRNA(gln) + 62 tRNA(glu) + 13 tRNA(gly) + 16 tRNA(his) + 9 tRNA(ile) + 64 tRNA(leu) + 60 tRNA(lys) + 7 tRNA(met) + 35 tRNA(phe) + 24 tRNA(pro) + 28 tRNA(ser) + 29 tRNA(thr) + 2 tRNA(trp) + 19 tRNA(tyr) + 43 tRNA(val)  (cytosol)
   Genes: ALB Closed in the default model.

2. MAR05152
   1269 ATP + 16 glycyl-tRNA(gly) + 1270 H2O + 34 L-alanyl-tRNA(ala) + 16 L-arginyl-tRNA(arg) + 19 L-asparaginyl-tRNA(asn) + 25 L-aspartyl-tRNA(asp) + 3 L-cysteinyl-tRNA(cys) + 17 L-glutaminyl-tRNA(gln) + 29 L-glutamyl-tRNA(glu) + 9 L-histidyl-tRNA(his) + 20 L-isoleucyl-tRNA(ile) + 59 L-leucyl-tRNA(leu) + 26 L-lysyl-tRNA(lys) + 14 L-methionyl-tRNA(met) + 25 L-phenylalanyl-tRNA(phe) + 16 L-prolyl-tRNA(pro) + 30 L-seryl-tRNA(ser) + 29 L-threonyl-tRNA(thr) + 3 L-tryptophanyl-tRNA(trp) + 9 L-tyrosyl-tRNA(tyr) + 24 L-valyl-tRNA(val) => 1269 ADP + antichymotrypsin + 1680 H+ + 1269 Pi + 34 tRNA(ala) + 16 tRNA(arg) + 19 tRNA(asn) + 25 tRNA(asp) + 3 tRNA(cys) + 17 tRNA(gln) + 29 tRNA(glu) + 16 tRNA(gly) + 9 tRNA(his) + 20 tRNA(ile) + 59 tRNA(leu) + 26 tRNA(lys) + 14 tRNA(met) + 25 tRNA(phe) + 16 tRNA(pro) + 30 tRNA(ser) + 29 tRNA(thr) + 3 tRNA(trp) + 9 tRNA(tyr) + 24 tRNA(val)  (cytosol)
   Genes: SERPINA3 Closed in the default model.

3. MAR05153
   1254 ATP + 24 glycyl-tRNA(gly) + 1255 H2O + 26 L-alanyl-tRNA(ala) + 7 L-arginyl-tRNA(arg) + 19 L-asparaginyl-tRNA(asn) + 24 L-aspartyl-tRNA(asp) + 3 L-cysteinyl-tRNA(cys) + 18 L-glutaminyl-tRNA(gln) + 32 L-glutamyl-tRNA(glu) + 13 L-histidyl-tRNA(his) + 20 L-isoleucyl-tRNA(ile) + 51 L-leucyl-tRNA(leu) + 34 L-lysyl-tRNA(lys) + 10 L-methionyl-tRNA(met) + 27 L-phenylalanyl-tRNA(phe) + 19 L-prolyl-tRNA(pro) + 25 L-seryl-tRNA(ser) + 30 L-threonyl-tRNA(thr) + 3 L-tryptophanyl-tRNA(trp) + 6 L-tyrosyl-tRNA(tyr) + 27 L-valyl-tRNA(val) => 1254 ADP + antitrypsin + 1657 H+ + 1254 Pi + 26 tRNA(ala) + 7 tRNA(arg) + 19 tRNA(asn) + 24 tRNA(asp) + 3 tRNA(cys) + 18 tRNA(gln) + 32 tRNA(glu) + 24 tRNA(gly) + 13 tRNA(his) + 20 tRNA(ile) + 51 tRNA(leu) + 34 tRNA(lys) + 10 tRNA(met) + 27 tRNA(phe) + 19 tRNA(pro) + 25 tRNA(ser) + 30 tRNA(thr) + 3 tRNA(trp) + 6 tRNA(tyr) + 27 tRNA(val)  (cytosol)
   Genes: SERPINA1 Closed in the default model.

4. MAR05154
   13683 ATP + 207 glycyl-tRNA(gly) + 13684 H2O + 275 L-alanyl-tRNA(ala) + 150 L-arginyl-tRNA(arg) + 247 L-asparaginyl-tRNA(asn) + 233 L-aspartyl-tRNA(asp) + 25 L-cysteinyl-tRNA(cys) + 230 L-glutaminyl-tRNA(gln) + 298 L-glutamyl-tRNA(glu) + 115 L-histidyl-tRNA(his) + 285 L-isoleucyl-tRNA(ile) + 533 L-leucyl-tRNA(leu) + 357 L-lysyl-tRNA(lys) + 79 L-methionyl-tRNA(met) + 224 L-phenylalanyl-tRNA(phe) + 171 L-prolyl-tRNA(pro) + 392 L-seryl-tRNA(ser) + 300 L-threonyl-tRNA(thr) + 37 L-tryptophanyl-tRNA(trp) + 151 L-tyrosyl-tRNA(tyr) + 252 L-valyl-tRNA(val) => 13683 ADP + apoB100 + 18220 H+ + 13683 Pi + 275 tRNA(ala) + 150 tRNA(arg) + 247 tRNA(asn) + 233 tRNA(asp) + 25 tRNA(cys) + 230 tRNA(gln) + 298 tRNA(glu) + 207 tRNA(gly) + 115 tRNA(his) + 285 tRNA(ile) + 533 tRNA(leu) + 357 tRNA(lys) + 79 tRNA(met) + 224 tRNA(phe) + 171 tRNA(pro) + 392 tRNA(ser) + 300 tRNA(thr) + 37 tRNA(trp) + 151 tRNA(tyr) + 252 tRNA(val)  (cytosol)
   Genes: APOB Closed in the default model.

5. MAR05155
   372 ATP + 6 glycyl-tRNA(gly) + 373 H2O + 11 L-alanyl-tRNA(ala) + 9 L-arginyl-tRNA(arg) + L-asparaginyl-tRNA(asn) + 8 L-aspartyl-tRNA(asp) + 2 L-cysteinyl-tRNA(cys) + 7 L-glutaminyl-tRNA(gln) + 5 L-glutamyl-tRNA(glu) + L-histidyl-tRNA(his) + 4 L-isoleucyl-tRNA(ile) + 20 L-leucyl-tRNA(leu) + 4 L-lysyl-tRNA(lys) + 5 L-methionyl-tRNA(met) + 3 L-phenylalanyl-tRNA(phe) + 9 L-prolyl-tRNA(pro) + 8 L-seryl-tRNA(ser) + 6 L-threonyl-tRNA(thr) + 4 L-tyrosyl-tRNA(tyr) + 11 L-valyl-tRNA(val) => 372 ADP + apo-[ACP] + 496 H+ + 372 Pi + 11 tRNA(ala) + 9 tRNA(arg) + tRNA(asn) + 8 tRNA(asp) + 2 tRNA(cys) + 7 tRNA(gln) + 5 tRNA(glu) + 6 tRNA(gly) + tRNA(his) + 4 tRNA(ile) + 20 tRNA(leu) + 4 tRNA(lys) + 5 tRNA(met) + 3 tRNA(phe) + 9 tRNA(pro) + 8 tRNA(ser) + 6 tRNA(thr) + 4 tRNA(tyr) + 11 tRNA(val)  (cytosol) Closed in the default model.

6. MAR05156
   261 ATP + 3 glycyl-tRNA(gly) + 262 H2O + 3 L-alanyl-tRNA(ala) + L-arginyl-tRNA(arg) + L-asparaginyl-tRNA(asn) + 13 L-aspartyl-tRNA(asp) + L-cysteinyl-tRNA(cys) + 3 L-glutaminyl-tRNA(gln) + 9 L-glutamyl-tRNA(glu) + L-histidyl-tRNA(his) + 8 L-isoleucyl-tRNA(ile) + 10 L-leucyl-tRNA(leu) + 7 L-lysyl-tRNA(lys) + 5 L-methionyl-tRNA(met) + 3 L-phenylalanyl-tRNA(phe) + 5 L-prolyl-tRNA(pro) + 3 L-seryl-tRNA(ser) + L-threonyl-tRNA(thr) + 4 L-tyrosyl-tRNA(tyr) + 6 L-valyl-tRNA(val) => 261 ADP + 334 H+ + mitoApo-[ACP] + 261 Pi + 3 tRNA(ala) + tRNA(arg) + tRNA(asn) + 13 tRNA(asp) + tRNA(cys) + 3 tRNA(gln) + 9 tRNA(glu) + 3 tRNA(gly) + tRNA(his) + 8 tRNA(ile) + 10 tRNA(leu) + 7 tRNA(lys) + 5 tRNA(met) + 3 tRNA(phe) + 5 tRNA(pro) + 3 tRNA(ser) + tRNA(thr) + 4 tRNA(tyr) + 6 tRNA(val)  (cytosol) Closed in the default model.

7. MAR05157
   249 ATP + 3 glycyl-tRNA(gly) + 250 H2O + 5 L-alanyl-tRNA(ala) + 4 L-arginyl-tRNA(arg) + L-asparaginyl-tRNA(asn) + 4 L-aspartyl-tRNA(asp) + 3 L-glutaminyl-tRNA(gln) + 8 L-glutamyl-tRNA(glu) + 4 L-isoleucyl-tRNA(ile) + 12 L-leucyl-tRNA(leu) + 9 L-lysyl-tRNA(lys) + 2 L-methionyl-tRNA(met) + 4 L-phenylalanyl-tRNA(phe) + 4 L-prolyl-tRNA(pro) + 9 L-seryl-tRNA(ser) + 3 L-threonyl-tRNA(thr) + L-tryptophanyl-tRNA(trp) + 7 L-valyl-tRNA(val) => 249 ADP + apoC1 + 333 H+ + 249 Pi + 5 tRNA(ala) + 4 tRNA(arg) + tRNA(asn) + 4 tRNA(asp) + 3 tRNA(gln) + 8 tRNA(glu) + 3 tRNA(gly) + 4 tRNA(ile) + 12 tRNA(leu) + 9 tRNA(lys) + 2 tRNA(met) + 4 tRNA(phe) + 4 tRNA(pro) + 9 tRNA(ser) + 3 tRNA(thr) + tRNA(trp) + 7 tRNA(val)  (cytosol)
   Genes: APOC1 Closed in the default model.

8. MAR05158
   303 ATP + 5 glycyl-tRNA(gly) + 304 H2O + 7 L-alanyl-tRNA(ala) + 2 L-arginyl-tRNA(arg) + L-asparaginyl-tRNA(asn) + 4 L-aspartyl-tRNA(asp) + 8 L-glutaminyl-tRNA(gln) + 8 L-glutamyl-tRNA(glu) + L-isoleucyl-tRNA(ile) + 15 L-leucyl-tRNA(leu) + 6 L-lysyl-tRNA(lys) + 3 L-methionyl-tRNA(met) + 4 L-phenylalanyl-tRNA(phe) + 5 L-prolyl-tRNA(pro) + 9 L-seryl-tRNA(ser) + 10 L-threonyl-tRNA(thr) + L-tryptophanyl-tRNA(trp) + 5 L-tyrosyl-tRNA(tyr) + 7 L-valyl-tRNA(val) => 303 ADP + apoC2 + 400 H+ + 303 Pi + 7 tRNA(ala) + 2 tRNA(arg) + tRNA(asn) + 4 tRNA(asp) + 8 tRNA(gln) + 8 tRNA(glu) + 5 tRNA(gly) + tRNA(ile) + 15 tRNA(leu) + 6 tRNA(lys) + 3 tRNA(met) + 4 tRNA(phe) + 5 tRNA(pro) + 9 tRNA(ser) + 10 tRNA(thr) + tRNA(trp) + 5 tRNA(tyr) + 7 tRNA(val)  (cytosol)
   Genes: APOC2 Closed in the default model.

9. MAR05159
   297 ATP + 3 glycyl-tRNA(gly) + 298 H2O + 15 L-alanyl-tRNA(ala) + 4 L-arginyl-tRNA(arg) + 7 L-aspartyl-tRNA(asp) + 6 L-glutaminyl-tRNA(gln) + 5 L-glutamyl-tRNA(glu) + L-histidyl-tRNA(his) + 11 L-leucyl-tRNA(leu) + 6 L-lysyl-tRNA(lys) + 3 L-methionyl-tRNA(met) + 4 L-phenylalanyl-tRNA(phe) + 3 L-prolyl-tRNA(pro) + 12 L-seryl-tRNA(ser) + 5 L-threonyl-tRNA(thr) + 3 L-tryptophanyl-tRNA(trp) + 2 L-tyrosyl-tRNA(tyr) + 9 L-valyl-tRNA(val) => 297 ADP + apoC3 + 394 H+ + 297 Pi + 15 tRNA(ala) + 4 tRNA(arg) + 7 tRNA(asp) + 6 tRNA(gln) + 5 tRNA(glu) + 3 tRNA(gly) + tRNA(his) + 11 tRNA(leu) + 6 tRNA(lys) + 3 tRNA(met) + 4 tRNA(phe) + 3 tRNA(pro) + 12 tRNA(ser) + 5 tRNA(thr) + 3 tRNA(trp) + 2 tRNA(tyr) + 9 tRNA(val)  (cytosol)
   Genes: APOC3 Closed in the default model.

10. MAR05160
   8022 ATP + 262 glycyl-tRNA(gly) + 8023 H2O + 134 L-alanyl-tRNA(ala) + 134 L-arginyl-tRNA(arg) + 138 L-asparaginyl-tRNA(asn) + 176 L-aspartyl-tRNA(asp) + 48 L-cysteinyl-tRNA(cys) + 110 L-glutaminyl-tRNA(gln) + 186 L-glutamyl-tRNA(glu) + 62 L-histidyl-tRNA(his) + 104 L-isoleucyl-tRNA(ile) + 166 L-leucyl-tRNA(leu) + 154 L-lysyl-tRNA(lys) + 48 L-methionyl-tRNA(met) + 98 L-phenylalanyl-tRNA(phe) + 114 L-prolyl-tRNA(pro) + 278 L-seryl-tRNA(ser) + 182 L-threonyl-tRNA(thr) + 60 L-tryptophanyl-tRNA(trp) + 98 L-tyrosyl-tRNA(tyr) + 122 L-valyl-tRNA(val) => 8022 ADP + fibrinogen + 10622 H+ + 8022 Pi + 134 tRNA(ala) + 134 tRNA(arg) + 138 tRNA(asn) + 176 tRNA(asp) + 48 tRNA(cys) + 110 tRNA(gln) + 186 tRNA(glu) + 262 tRNA(gly) + 62 tRNA(his) + 104 tRNA(ile) + 166 tRNA(leu) + 154 tRNA(lys) + 48 tRNA(met) + 98 tRNA(phe) + 114 tRNA(pro) + 278 tRNA(ser) + 182 tRNA(thr) + 60 tRNA(trp) + 98 tRNA(tyr) + 122 tRNA(val)  (cytosol)
   Genes: FGA Closed in the default model.

11. MAR05161
   1218 ATP + 31 glycyl-tRNA(gly) + 1219 H2O + 30 L-alanyl-tRNA(ala) + 9 L-arginyl-tRNA(arg) + 21 L-asparaginyl-tRNA(asn) + 25 L-aspartyl-tRNA(asp) + 12 L-cysteinyl-tRNA(cys) + 17 L-glutaminyl-tRNA(gln) + 25 L-glutamyl-tRNA(glu) + 13 L-histidyl-tRNA(his) + 18 L-isoleucyl-tRNA(ile) + 31 L-leucyl-tRNA(leu) + 35 L-lysyl-tRNA(lys) + 5 L-methionyl-tRNA(met) + 8 L-phenylalanyl-tRNA(phe) + 21 L-prolyl-tRNA(pro) + 18 L-seryl-tRNA(ser) + 22 L-threonyl-tRNA(thr) + 8 L-tryptophanyl-tRNA(trp) + 21 L-tyrosyl-tRNA(tyr) + 36 L-valyl-tRNA(val) => 1218 ADP + 1618 H+ + haptoglobin + 1218 Pi + 30 tRNA(ala) + 9 tRNA(arg) + 21 tRNA(asn) + 25 tRNA(asp) + 12 tRNA(cys) + 17 tRNA(gln) + 25 tRNA(glu) + 31 tRNA(gly) + 13 tRNA(his) + 18 tRNA(ile) + 31 tRNA(leu) + 35 tRNA(lys) + 5 tRNA(met) + 8 tRNA(phe) + 21 tRNA(pro) + 18 tRNA(ser) + 22 tRNA(thr) + 8 tRNA(trp) + 21 tRNA(tyr) + 36 tRNA(val)  (cytosol) Closed in the default model.

12. MAR05162
   2430 ATP + 62 glycyl-tRNA(gly) + 2431 H2O + 37 L-alanyl-tRNA(ala) + 42 L-arginyl-tRNA(arg) + 40 L-asparaginyl-tRNA(asn) + 36 L-aspartyl-tRNA(asp) + 48 L-cysteinyl-tRNA(cys) + 31 L-glutaminyl-tRNA(gln) + 56 L-glutamyl-tRNA(glu) + 24 L-histidyl-tRNA(his) + 22 L-isoleucyl-tRNA(ile) + 48 L-leucyl-tRNA(leu) + 49 L-lysyl-tRNA(lys) + 11 L-methionyl-tRNA(met) + 21 L-phenylalanyl-tRNA(phe) + 69 L-prolyl-tRNA(pro) + 56 L-seryl-tRNA(ser) + 61 L-threonyl-tRNA(thr) + 19 L-tryptophanyl-tRNA(trp) + 30 L-tyrosyl-tRNA(tyr) + 48 L-valyl-tRNA(val) => 2430 ADP + 3239 H+ + 2430 Pi + plasminogen + 37 tRNA(ala) + 42 tRNA(arg) + 40 tRNA(asn) + 36 tRNA(asp) + 48 tRNA(cys) + 31 tRNA(gln) + 56 tRNA(glu) + 62 tRNA(gly) + 24 tRNA(his) + 22 tRNA(ile) + 48 tRNA(leu) + 49 tRNA(lys) + 11 tRNA(met) + 21 tRNA(phe) + 69 tRNA(pro) + 56 tRNA(ser) + 61 tRNA(thr) + 19 tRNA(trp) + 30 tRNA(tyr) + 48 tRNA(val)  (cytosol)
   Genes: PLG Closed in the default model.

13. MAR05163
   1866 ATP + 49 glycyl-tRNA(gly) + 1867 H2O + 42 L-alanyl-tRNA(ala) + 44 L-arginyl-tRNA(arg) + 25 L-asparaginyl-tRNA(asn) + 35 L-aspartyl-tRNA(asp) + 26 L-cysteinyl-tRNA(cys) + 26 L-glutaminyl-tRNA(gln) + 51 L-glutamyl-tRNA(glu) + 13 L-histidyl-tRNA(his) + 22 L-isoleucyl-tRNA(ile) + 51 L-leucyl-tRNA(leu) + 29 L-lysyl-tRNA(lys) + 9 L-methionyl-tRNA(met) + 21 L-phenylalanyl-tRNA(phe) + 33 L-prolyl-tRNA(pro) + 38 L-seryl-tRNA(ser) + 36 L-threonyl-tRNA(thr) + 14 L-tryptophanyl-tRNA(trp) + 21 L-tyrosyl-tRNA(tyr) + 37 L-valyl-tRNA(val) => 1866 ADP + 2475 H+ + 1866 Pi + prothrombin + 42 tRNA(ala) + 44 tRNA(arg) + 25 tRNA(asn) + 35 tRNA(asp) + 26 tRNA(cys) + 26 tRNA(gln) + 51 tRNA(glu) + 49 tRNA(gly) + 13 tRNA(his) + 22 tRNA(ile) + 51 tRNA(leu) + 29 tRNA(lys) + 9 tRNA(met) + 21 tRNA(phe) + 33 tRNA(pro) + 38 tRNA(ser) + 36 tRNA(thr) + 14 tRNA(trp) + 21 tRNA(tyr) + 37 tRNA(val)  (cytosol)
   Genes: F2 Closed in the default model.

14. MAR05164
   2094 ATP + 52 glycyl-tRNA(gly) + 2095 H2O + 61 L-alanyl-tRNA(ala) + 27 L-arginyl-tRNA(arg) + 34 L-asparaginyl-tRNA(asn) + 45 L-aspartyl-tRNA(asp) + 40 L-cysteinyl-tRNA(cys) + 17 L-glutaminyl-tRNA(gln) + 42 L-glutamyl-tRNA(glu) + 19 L-histidyl-tRNA(his) + 15 L-isoleucyl-tRNA(ile) + 65 L-leucyl-tRNA(leu) + 58 L-lysyl-tRNA(lys) + 10 L-methionyl-tRNA(met) + 28 L-phenylalanyl-tRNA(phe) + 32 L-prolyl-tRNA(pro) + 41 L-seryl-tRNA(ser) + 30 L-threonyl-tRNA(thr) + 8 L-tryptophanyl-tRNA(trp) + 26 L-tyrosyl-tRNA(tyr) + 48 L-valyl-tRNA(val) => MAM00186c + 2094 ADP + 2790 H+ + 2094 Pi + 61 tRNA(ala) + 27 tRNA(arg) + 34 tRNA(asn) + 45 tRNA(asp) + 40 tRNA(cys) + 17 tRNA(gln) + 42 tRNA(glu) + 52 tRNA(gly) + 19 tRNA(his) + 15 tRNA(ile) + 65 tRNA(leu) + 58 tRNA(lys) + 10 tRNA(met) + 28 tRNA(phe) + 32 tRNA(pro) + 41 tRNA(ser) + 30 tRNA(thr) + 8 tRNA(trp) + 26 tRNA(tyr) + 48 tRNA(val)  (cytosol)
   Genes: TFRC

15. MAR05165
   951 ATP + 18 glycyl-tRNA(gly) + 952 H2O + 39 L-alanyl-tRNA(ala) + 34 L-arginyl-tRNA(arg) + L-asparaginyl-tRNA(asn) + 11 L-aspartyl-tRNA(asp) + 2 L-cysteinyl-tRNA(cys) + 32 L-glutaminyl-tRNA(gln) + 40 L-glutamyl-tRNA(glu) + 2 L-histidyl-tRNA(his) + 2 L-isoleucyl-tRNA(ile) + 41 L-leucyl-tRNA(leu) + 13 L-lysyl-tRNA(lys) + 8 L-methionyl-tRNA(met) + 4 L-phenylalanyl-tRNA(phe) + 8 L-prolyl-tRNA(pro) + 14 L-seryl-tRNA(ser) + 12 L-threonyl-tRNA(thr) + 8 L-tryptophanyl-tRNA(trp) + 4 L-tyrosyl-tRNA(tyr) + 24 L-valyl-tRNA(val) => 951 ADP + apoE + 1264 H+ + 951 Pi + 39 tRNA(ala) + 34 tRNA(arg) + tRNA(asn) + 11 tRNA(asp) + 2 tRNA(cys) + 32 tRNA(gln) + 40 tRNA(glu) + 18 tRNA(gly) + 2 tRNA(his) + 2 tRNA(ile) + 41 tRNA(leu) + 13 tRNA(lys) + 8 tRNA(met) + 4 tRNA(phe) + 8 tRNA(pro) + 14 tRNA(ser) + 12 tRNA(thr) + 8 tRNA(trp) + 4 tRNA(tyr) + 24 tRNA(val)  (cytosol)
   Genes: APOE Closed in the default model.

16. MAR05166, EC 3.4.24.19
   801 ATP + 11 glycyl-tRNA(gly) + 802 H2O + 23 L-alanyl-tRNA(ala) + 17 L-arginyl-tRNA(arg) + 5 L-asparaginyl-tRNA(asn) + 16 L-aspartyl-tRNA(asp) + 19 L-glutaminyl-tRNA(gln) + 30 L-glutamyl-tRNA(glu) + 6 L-histidyl-tRNA(his) + 41 L-leucyl-tRNA(leu) + 22 L-lysyl-tRNA(lys) + 4 L-methionyl-tRNA(met) + 8 L-phenylalanyl-tRNA(phe) + 10 L-prolyl-tRNA(pro) + 16 L-seryl-tRNA(ser) + 12 L-threonyl-tRNA(thr) + 5 L-tryptophanyl-tRNA(trp) + 7 L-tyrosyl-tRNA(tyr) + 15 L-valyl-tRNA(val) => 801 ADP + apoA1 + 1061 H+ + 801 Pi + 23 tRNA(ala) + 17 tRNA(arg) + 5 tRNA(asn) + 16 tRNA(asp) + 19 tRNA(gln) + 30 tRNA(glu) + 11 tRNA(gly) + 6 tRNA(his) + 41 tRNA(leu) + 22 tRNA(lys) + 4 tRNA(met) + 8 tRNA(phe) + 10 tRNA(pro) + 16 tRNA(ser) + 12 tRNA(thr) + 5 tRNA(trp) + 7 tRNA(tyr) + 15 tRNA(val)  (cytosol)
   Genes: BMP1 Closed in the default model.

17. MAR05167
   315 ATP + 5 glycyl-tRNA(gly) + 316 H2O + 8 L-alanyl-tRNA(ala) + 3 L-asparaginyl-tRNA(asn) + 7 L-aspartyl-tRNA(asp) + 5 L-cysteinyl-tRNA(cys) + 5 L-glutaminyl-tRNA(gln) + 10 L-glutamyl-tRNA(glu) + L-histidyl-tRNA(his) + 4 L-isoleucyl-tRNA(ile) + 6 L-leucyl-tRNA(leu) + 12 L-lysyl-tRNA(lys) + 3 L-methionyl-tRNA(met) + 9 L-phenylalanyl-tRNA(phe) + 3 L-prolyl-tRNA(pro) + 7 L-seryl-tRNA(ser) + 4 L-threonyl-tRNA(thr) + L-tryptophanyl-tRNA(trp) + L-tyrosyl-tRNA(tyr) + 11 L-valyl-tRNA(val) => 315 ADP + 415 H+ + 315 Pi + thioredoxin + 8 tRNA(ala) + 3 tRNA(asn) + 7 tRNA(asp) + 5 tRNA(cys) + 5 tRNA(gln) + 10 tRNA(glu) + 5 tRNA(gly) + tRNA(his) + 4 tRNA(ile) + 6 tRNA(leu) + 12 tRNA(lys) + 3 tRNA(met) + 9 tRNA(phe) + 3 tRNA(pro) + 7 tRNA(ser) + 4 tRNA(thr) + tRNA(trp) + tRNA(tyr) + 11 tRNA(val)  (cytosol)
   Evidence: PMID 14702039, 15164053, 16097034, 1874447, 1998498, 2176490, 2785919, 3170595 Closed in the default model.

18. MAR05168
   498 ATP + 10 glycyl-tRNA(gly) + 499 H2O + 11 L-alanyl-tRNA(ala) + 9 L-arginyl-tRNA(arg) + 4 L-asparaginyl-tRNA(asn) + 12 L-aspartyl-tRNA(asp) + 3 L-cysteinyl-tRNA(cys) + 10 L-glutaminyl-tRNA(gln) + 6 L-glutamyl-tRNA(glu) + 3 L-histidyl-tRNA(his) + 9 L-isoleucyl-tRNA(ile) + 15 L-leucyl-tRNA(leu) + 11 L-lysyl-tRNA(lys) + 4 L-methionyl-tRNA(met) + 6 L-phenylalanyl-tRNA(phe) + 12 L-prolyl-tRNA(pro) + 8 L-seryl-tRNA(ser) + 12 L-threonyl-tRNA(thr) + 2 L-tryptophanyl-tRNA(trp) + 2 L-tyrosyl-tRNA(tyr) + 17 L-valyl-tRNA(val) => 498 ADP + 666 H+ + mitothioredoxin + 498 Pi + 11 tRNA(ala) + 9 tRNA(arg) + 4 tRNA(asn) + 12 tRNA(asp) + 3 tRNA(cys) + 10 tRNA(gln) + 6 tRNA(glu) + 10 tRNA(gly) + 3 tRNA(his) + 9 tRNA(ile) + 15 tRNA(leu) + 11 tRNA(lys) + 4 tRNA(met) + 6 tRNA(phe) + 12 tRNA(pro) + 8 tRNA(ser) + 12 tRNA(thr) + 2 tRNA(trp) + 2 tRNA(tyr) + 17 tRNA(val)  (cytosol)
   Evidence: PMID 10591208, 12032145, 12080052, 15461802, 15489334, 16195549 Closed in the default model.

19. MAR05169
   855 ATP + 21 glycyl-tRNA(gly) + 856 H2O + 21 L-alanyl-tRNA(ala) + 20 L-arginyl-tRNA(arg) + 11 L-asparaginyl-tRNA(asn) + 10 L-aspartyl-tRNA(asp) + 5 L-cysteinyl-tRNA(cys) + 17 L-glutaminyl-tRNA(gln) + 22 L-glutamyl-tRNA(glu) + 6 L-histidyl-tRNA(his) + 10 L-isoleucyl-tRNA(ile) + 31 L-leucyl-tRNA(leu) + 19 L-lysyl-tRNA(lys) + 12 L-methionyl-tRNA(met) + 6 L-phenylalanyl-tRNA(phe) + 12 L-prolyl-tRNA(pro) + 20 L-seryl-tRNA(ser) + 12 L-threonyl-tRNA(thr) + 5 L-tryptophanyl-tRNA(trp) + 4 L-tyrosyl-tRNA(tyr) + 21 L-valyl-tRNA(val) => 855 ADP + 1147 H+ + 855 Pi + STAR + 21 tRNA(ala) + 20 tRNA(arg) + 11 tRNA(asn) + 10 tRNA(asp) + 5 tRNA(cys) + 17 tRNA(gln) + 22 tRNA(glu) + 21 tRNA(gly) + 6 tRNA(his) + 10 tRNA(ile) + 31 tRNA(leu) + 19 tRNA(lys) + 12 tRNA(met) + 6 tRNA(phe) + 12 tRNA(pro) + 20 tRNA(ser) + 12 tRNA(thr) + 5 tRNA(trp) + 4 tRNA(tyr) + 21 tRNA(val)  (cytosol) Closed in the default model.

20. MAR05170
   579 ATP + 13 glycyl-tRNA(gly) + 580 H2O + 10 L-alanyl-tRNA(ala) + 4 L-arginyl-tRNA(arg) + 3 L-asparaginyl-tRNA(asn) + 9 L-aspartyl-tRNA(asp) + 8 L-cysteinyl-tRNA(cys) + 4 L-glutaminyl-tRNA(gln) + 11 L-glutamyl-tRNA(glu) + 3 L-histidyl-tRNA(his) + 12 L-isoleucyl-tRNA(ile) + 28 L-leucyl-tRNA(leu) + 11 L-lysyl-tRNA(lys) + 4 L-methionyl-tRNA(met) + 5 L-phenylalanyl-tRNA(phe) + 19 L-prolyl-tRNA(pro) + 20 L-seryl-tRNA(ser) + 10 L-threonyl-tRNA(thr) + 3 L-tryptophanyl-tRNA(trp) + 4 L-tyrosyl-tRNA(tyr) + 12 L-valyl-tRNA(val) => 579 ADP + GM2A + 767 H+ + 579 Pi + 10 tRNA(ala) + 4 tRNA(arg) + 3 tRNA(asn) + 9 tRNA(asp) + 8 tRNA(cys) + 4 tRNA(gln) + 11 tRNA(glu) + 13 tRNA(gly) + 3 tRNA(his) + 12 tRNA(ile) + 28 tRNA(leu) + 11 tRNA(lys) + 4 tRNA(met) + 5 tRNA(phe) + 19 tRNA(pro) + 20 tRNA(ser) + 10 tRNA(thr) + 3 tRNA(trp) + 4 tRNA(tyr) + 12 tRNA(val)  (cytosol) Closed in the default model.

21. MAR05171
   975 ATP + 28 glycyl-tRNA(gly) + 976 H2O + 38 L-alanyl-tRNA(ala) + 23 L-arginyl-tRNA(arg) + 5 L-asparaginyl-tRNA(asn) + 14 L-aspartyl-tRNA(asp) + 6 L-cysteinyl-tRNA(cys) + 7 L-glutaminyl-tRNA(gln) + 15 L-glutamyl-tRNA(glu) + 10 L-histidyl-tRNA(his) + 6 L-isoleucyl-tRNA(ile) + 37 L-leucyl-tRNA(leu) + 14 L-lysyl-tRNA(lys) + 14 L-methionyl-tRNA(met) + 10 L-phenylalanyl-tRNA(phe) + 26 L-prolyl-tRNA(pro) + 25 L-seryl-tRNA(ser) + 10 L-threonyl-tRNA(thr) + 3 L-tryptophanyl-tRNA(trp) + 14 L-tyrosyl-tRNA(tyr) + 20 L-valyl-tRNA(val) => 975 ADP + apocytochrome-C + 1308 H+ + 975 Pi + 38 tRNA(ala) + 23 tRNA(arg) + 5 tRNA(asn) + 14 tRNA(asp) + 6 tRNA(cys) + 7 tRNA(gln) + 15 tRNA(glu) + 28 tRNA(gly) + 10 tRNA(his) + 6 tRNA(ile) + 37 tRNA(leu) + 14 tRNA(lys) + 14 tRNA(met) + 10 tRNA(phe) + 26 tRNA(pro) + 25 tRNA(ser) + 10 tRNA(thr) + 3 tRNA(trp) + 14 tRNA(tyr) + 20 tRNA(val)  (cytosol) Closed in the default model.

22. MAR05172
   1050 ATP + 18 glycyl-tRNA(gly) + 1051 H2O + 22 L-alanyl-tRNA(ala) + 12 L-arginyl-tRNA(arg) + 12 L-asparaginyl-tRNA(asn) + 26 L-aspartyl-tRNA(asp) + 6 L-cysteinyl-tRNA(cys) + 14 L-glutaminyl-tRNA(gln) + 15 L-glutamyl-tRNA(glu) + 9 L-histidyl-tRNA(his) + 12 L-isoleucyl-tRNA(ile) + 39 L-leucyl-tRNA(leu) + 18 L-lysyl-tRNA(lys) + 8 L-methionyl-tRNA(met) + 20 L-phenylalanyl-tRNA(phe) + 15 L-prolyl-tRNA(pro) + 31 L-seryl-tRNA(ser) + 25 L-threonyl-tRNA(thr) + 7 L-tryptophanyl-tRNA(trp) + 13 L-tyrosyl-tRNA(tyr) + 28 L-valyl-tRNA(val) => 1050 ADP + glycogenin + 1389 H+ + 1050 Pi + 22 tRNA(ala) + 12 tRNA(arg) + 12 tRNA(asn) + 26 tRNA(asp) + 6 tRNA(cys) + 14 tRNA(gln) + 15 tRNA(glu) + 18 tRNA(gly) + 9 tRNA(his) + 12 tRNA(ile) + 39 tRNA(leu) + 18 tRNA(lys) + 8 tRNA(met) + 20 tRNA(phe) + 15 tRNA(pro) + 31 tRNA(ser) + 25 tRNA(thr) + 7 tRNA(trp) + 13 tRNA(tyr) + 28 tRNA(val)  (cytosol)
   Evidence: PMID 10395894, 10721716, 15489334, 8602861, 8661012 Closed in the default model.

23. MAR05174
   1425 ATP + 32 glycyl-tRNA(gly) + 1426 H2O + 34 L-alanyl-tRNA(ala) + 22 L-arginyl-tRNA(arg) + 20 L-asparaginyl-tRNA(asn) + 22 L-aspartyl-tRNA(asp) + 10 L-cysteinyl-tRNA(cys) + 13 L-glutaminyl-tRNA(gln) + 31 L-glutamyl-tRNA(glu) + 16 L-histidyl-tRNA(his) + 25 L-isoleucyl-tRNA(ile) + 38 L-leucyl-tRNA(leu) + 35 L-lysyl-tRNA(lys) + 7 L-methionyl-tRNA(met) + 21 L-phenylalanyl-tRNA(phe) + 20 L-prolyl-tRNA(pro) + 43 L-seryl-tRNA(ser) + 25 L-threonyl-tRNA(thr) + 9 L-tryptophanyl-tRNA(trp) + 17 L-tyrosyl-tRNA(tyr) + 35 L-valyl-tRNA(val) => 1425 ADP + 1904 H+ + LPL + 1425 Pi + 34 tRNA(ala) + 22 tRNA(arg) + 20 tRNA(asn) + 22 tRNA(asp) + 10 tRNA(cys) + 13 tRNA(gln) + 31 tRNA(glu) + 32 tRNA(gly) + 16 tRNA(his) + 25 tRNA(ile) + 38 tRNA(leu) + 35 tRNA(lys) + 7 tRNA(met) + 21 tRNA(phe) + 20 tRNA(pro) + 43 tRNA(ser) + 25 tRNA(thr) + 9 tRNA(trp) + 17 tRNA(tyr) + 35 tRNA(val)  (cytosol) Closed in the default model.

24. PROTEIN_BS
   0.6 alanine + 0.377 arginine + 0.2881 asparagine + 0.359 aspartate + 0.145 cysteine + 0.386 glutamate + 0.322 glutamine + 0.538 glycine + 0.143 histidine + 0.324 isoleucine + 0.564 leucine + 0.57 lysine + 0.138 methionine + 0.219 phenylalanine + 0.313 proline + 0.43 serine + 0.386 threonine + 0.044 tryptophan + 0.182 tyrosine + 0.416 valine => [protein]  (cytosol) Closed in the default model.

Genes: ALB, SERPINA3, SERPINA1, APOB, APOC1, APOC2, APOC3, FGA, PLG, F2, TFRC, APOE, BMP1